One subsystem of 1235800.0 (lanl/friendlyNets), a genome-scale metabolic model of Lachnospiraceae bacterium 10-1: 3 reactions and 1 gene.
The model file names no subsystems; reactions are grouped by the subsystem or pathway that their identifiers have in BiGG, VMH, KEGG or MetaCyc, so a group may be only a fragment of its pathway.

1. GTP 7,8-8,9-dihydrolase, EC 3.5.4.16
   H2O + GTP -> Formate + H+ + 7,8-Dihydroneopterin 3'-triphosphate  (cytosol)
   Genes: EOS78258.1

2. 1,4-dihydroxy-2-naphthoate octaprenyltransferase, EC 2.5.1.74
   1-4-Dihydroxy-2-naphthoate + Farnesylfarnesylgeraniol -> CO2 + PPi + 2-Demethylmenaquinol 8  (cytosol)

3. S-adenosylmethione:2-demthylmenaquinole methyltransferase (menaquinone 8), EC 2.1.1.163
   S-Adenosyl-L-methionine + 2-Demethylmenaquinol 8 -> S-Adenosyl-homocysteine + H+ + Menaquinol 8  (cytosol)

Subsystem: superpathway of chorismate metabolism